AGORA2 Staphylococcus aureus subsp aureus CIG1750: Lysine metabolism
Organism: Staphylococcus aureus subsp aureus CIG1750
8 reactions and 8 genes.

1. 4-hydroxy-tetrahydrodipicolinate synthase
   L-Aspartate 4-semialdehyde + Pyruvate <-> 4-hydroxy-tetrahydrodipicolinate + H2O + H+  (cytosol)
   Genes: 931439.3.1854.peg

2. 4-hydroxy-tetrahydrodipicolinate reductase
   4-hydroxy-tetrahydrodipicolinate + H+ + NADH <-> H2O + NAD+ + 2,3,4,5-Tetrahydrodipicolinate  (cytosol)
   Genes: 931439.3.1855.peg

3. L,L-diaminopimelate aminotransferase (irreversible)
   L-glutamate + H2O + H+ + 2,3,4,5-Tetrahydrodipicolinate -> LL-2,6-Diaminoheptanedioate + 2-Oxoglutarate  (cytosol)
   Genes: 931439.3.1856.peg

4. diaminopimelate epimerase, EC 5.1.1.7
   LL-2,6-Diaminoheptanedioate <-> meso-2,6-Diaminoheptanedioate  (cytosol)
   Genes: DH54_RS13955

5. diaminopimelate decarboxylase, EC 4.1.1.20
   meso-2,6-Diaminoheptanedioate + H+ -> CO2 + L-lysine  (cytosol)
   Genes: 931439.3.2370_21.peg

6. lysine decarboxylase, EC 4.1.1.18
   H+ + L-lysine -> 1,5-Diaminopentane + CO2  (cytosol)
   Genes: DH54_RS09370

7. Acetyl-L,L-diaminopimelate aminotransferase, EC 2.6.1.-
   2-Oxoglutarate + N6-Acetyl-LL-2,6-diaminoheptanedioate <-> N Acetyl L 2 amino 6 oxopimelate + L-glutamate  (cytosol)
   Genes: 931439.3.1857.peg

8. N-acetyl-L,L-diaminopimelate deacetylase irreversible
   H2O + N6-Acetyl-LL-2,6-diaminoheptanedioate -> LL-2,6-Diaminoheptanedioate + Acetate  (cytosol)
   Genes: 931439.3.1858_18.peg